Pentose phosphate pathway in Escherichia coli str. K-12 substr. MG1655
Subsystem of A test model (korem-lab/pymgpipe), a genome-scale metabolic model of Escherichia coli str. K-12 substr. MG1655. It holds 32 reactions and 11 genes.
The model file names no subsystems; reactions are grouped by the subsystem or pathway that their identifiers have in BiGG, VMH, KEGG or MetaCyc, so a group may be only a fragment of its pathway.

reaction | equation | compartment | EC | gene rule | PMID
glucose 6-phosphate dehydrogenase | D-Glucose 6-phosphate + Nicotinamide adenine dinucleotide phosphate <-> 6-phospho-D-glucono-1,5-lactone + H+ + Nicotinamide adenine dinucleotide phosphate - reduced | c__TaxaA | - | zwf [b1852] | -
6-phosphogluconolactonase | 6-phospho-D-glucono-1,5-lactone + H2O -> 6-Phospho-D-gluconate + H+ | c__TaxaA | - | pgl [b0767] | -
phosphogluconate dehydrogenase | 6-Phospho-D-gluconate + Nicotinamide adenine dinucleotide phosphate -> D-Ribulose 5-phosphate + CO2 + Nicotinamide adenine dinucleotide phosphate - reduced | c__TaxaA | - | gnd [b2029] | -
ribulose 5-phosphate 3-epimerase | D-Ribulose 5-phosphate <-> D-Xylulose 5-phosphate | c__TaxaA | - | rpe [b3386] or sgcE [b4301] | -
transketolase | alpha-D-Ribose 5-phosphate + D-Xylulose 5-phosphate <-> Glyceraldehyde 3-phosphate + Sedoheptulose 7-phosphate | c__TaxaA | - | tktA [b2935] or tktB [b2465] | -
transaldolase | Sedoheptulose 7-phosphate + Glyceraldehyde 3-phosphate <-> D-Erythrose 4-phosphate + D-Fructose 6-phosphate | c__TaxaA | - | talA [b2464] or talB [b0008] | -
transketolase | D-Erythrose 4-phosphate + D-Xylulose 5-phosphate <-> D-Fructose 6-phosphate + Glyceraldehyde 3-phosphate | c__TaxaA | - | tktA [b2935] or tktB [b2465] | -
ribose-5-phosphate isomerase | alpha-D-Ribose 5-phosphate <-> D-Ribulose 5-phosphate | c__TaxaA | - | rpiA [b2914] or rpiB [b4090] | -
glucose 6-phosphate dehydrogenase | D-Glucose 6-phosphate + Nicotinamide adenine dinucleotide phosphate <-> 6-phospho-D-glucono-1,5-lactone + H+ + Nicotinamide adenine dinucleotide phosphate - reduced | c__TaxaB | - | zwf [b1852] | -
6-phosphogluconolactonase | 6-phospho-D-glucono-1,5-lactone + H2O -> 6-Phospho-D-gluconate + H+ | c__TaxaB | - | pgl [b0767] | -
phosphogluconate dehydrogenase | 6-Phospho-D-gluconate + Nicotinamide adenine dinucleotide phosphate -> D-Ribulose 5-phosphate + CO2 + Nicotinamide adenine dinucleotide phosphate - reduced | c__TaxaB | - | gnd [b2029] | -
ribulose 5-phosphate 3-epimerase | D-Ribulose 5-phosphate <-> D-Xylulose 5-phosphate | c__TaxaB | - | rpe [b3386] or sgcE [b4301] | -
transketolase | alpha-D-Ribose 5-phosphate + D-Xylulose 5-phosphate <-> Glyceraldehyde 3-phosphate + Sedoheptulose 7-phosphate | c__TaxaB | - | tktA [b2935] or tktB [b2465] | -
transaldolase | Sedoheptulose 7-phosphate + Glyceraldehyde 3-phosphate <-> D-Erythrose 4-phosphate + D-Fructose 6-phosphate | c__TaxaB | - | talA [b2464] or talB [b0008] | -
transketolase | D-Erythrose 4-phosphate + D-Xylulose 5-phosphate <-> D-Fructose 6-phosphate + Glyceraldehyde 3-phosphate | c__TaxaB | - | tktA [b2935] or tktB [b2465] | -
ribose-5-phosphate isomerase | alpha-D-Ribose 5-phosphate <-> D-Ribulose 5-phosphate | c__TaxaB | - | rpiA [b2914] or rpiB [b4090] | -
glucose 6-phosphate dehydrogenase | D-Glucose 6-phosphate + Nicotinamide adenine dinucleotide phosphate <-> 6-phospho-D-glucono-1,5-lactone + H+ + Nicotinamide adenine dinucleotide phosphate - reduced | c__TaxaC | - | zwf [b1852] | -
6-phosphogluconolactonase | 6-phospho-D-glucono-1,5-lactone + H2O -> 6-Phospho-D-gluconate + H+ | c__TaxaC | - | pgl [b0767] | -
phosphogluconate dehydrogenase | 6-Phospho-D-gluconate + Nicotinamide adenine dinucleotide phosphate -> D-Ribulose 5-phosphate + CO2 + Nicotinamide adenine dinucleotide phosphate - reduced | c__TaxaC | - | gnd [b2029] | -
ribulose 5-phosphate 3-epimerase | D-Ribulose 5-phosphate <-> D-Xylulose 5-phosphate | c__TaxaC | - | rpe [b3386] or sgcE [b4301] | -
transketolase | alpha-D-Ribose 5-phosphate + D-Xylulose 5-phosphate <-> Glyceraldehyde 3-phosphate + Sedoheptulose 7-phosphate | c__TaxaC | - | tktA [b2935] or tktB [b2465] | -
transaldolase | Sedoheptulose 7-phosphate + Glyceraldehyde 3-phosphate <-> D-Erythrose 4-phosphate + D-Fructose 6-phosphate | c__TaxaC | - | talA [b2464] or talB [b0008] | -
transketolase | D-Erythrose 4-phosphate + D-Xylulose 5-phosphate <-> D-Fructose 6-phosphate + Glyceraldehyde 3-phosphate | c__TaxaC | - | tktA [b2935] or tktB [b2465] | -
ribose-5-phosphate isomerase | alpha-D-Ribose 5-phosphate <-> D-Ribulose 5-phosphate | c__TaxaC | - | rpiA [b2914] or rpiB [b4090] | -
glucose 6-phosphate dehydrogenase | D-Glucose 6-phosphate + Nicotinamide adenine dinucleotide phosphate <-> 6-phospho-D-glucono-1,5-lactone + H+ + Nicotinamide adenine dinucleotide phosphate - reduced | c__TaxaD | - | zwf [b1852] | -
6-phosphogluconolactonase | 6-phospho-D-glucono-1,5-lactone + H2O -> 6-Phospho-D-gluconate + H+ | c__TaxaD | - | pgl [b0767] | -
phosphogluconate dehydrogenase | 6-Phospho-D-gluconate + Nicotinamide adenine dinucleotide phosphate -> D-Ribulose 5-phosphate + CO2 + Nicotinamide adenine dinucleotide phosphate - reduced | c__TaxaD | - | gnd [b2029] | -
ribulose 5-phosphate 3-epimerase | D-Ribulose 5-phosphate <-> D-Xylulose 5-phosphate | c__TaxaD | - | rpe [b3386] or sgcE [b4301] | -
transketolase | alpha-D-Ribose 5-phosphate + D-Xylulose 5-phosphate <-> Glyceraldehyde 3-phosphate + Sedoheptulose 7-phosphate | c__TaxaD | - | tktA [b2935] or tktB [b2465] | -
transaldolase | Sedoheptulose 7-phosphate + Glyceraldehyde 3-phosphate <-> D-Erythrose 4-phosphate + D-Fructose 6-phosphate | c__TaxaD | - | talA [b2464] or talB [b0008] | -
transketolase | D-Erythrose 4-phosphate + D-Xylulose 5-phosphate <-> D-Fructose 6-phosphate + Glyceraldehyde 3-phosphate | c__TaxaD | - | tktA [b2935] or tktB [b2465] | -
ribose-5-phosphate isomerase | alpha-D-Ribose 5-phosphate <-> D-Ribulose 5-phosphate | c__TaxaD | - | rpiA [b2914] or rpiB [b4090] | -